Pathway: Tyrosine metabolism - Methanococcus maripaludis C7
KEGG pathway mmz00350
Organism: Methanococcus maripaludis C7 (Prokaryotes > Archaea > Methanobacteriota > Methanococcus)
Derived from the reference map by orthology, which does not show that the pathway is active here.
Class: Metabolism > Amino acid metabolism

[Reactions]
L-Tyrosine <=> 3-(4-Hydroxyphenyl)pyruvate. L-Tyrosine + 2-Oxoglutarate <=> 3-(4-Hydroxyphenyl)pyruvate + L-Glutamate (R00734, EC 2.6.1.1, 2.6.1.9). Catalysed by aspartate aminotransferase: MmarC7_0325; histidinol-phosphate aminotransferase: MmarC7_0463.
L-Tyrosine => Tyramine. L-Tyrosine <=> Tyramine + CO2 (R00736, EC 4.1.1.25). Catalysed by tyrosine decarboxylase / aspartate 1-decarboxylase: MmarC7_1130.
